# De Novo Triacylglycerol Biosynthesis TG(10:0/i-19:0/i-18:0) (SMP0158985)

Organism: Bos taurus
Category: Metabolite Pathway / Metabolic
Propagated by homology from SMP0032288

## Description
A triglyceride (TG, triacylglycerol, TAG, or triacylglyceride) is an ester derived from glycerol and three fatty acids. Triglycerides are the main constituents of body fat in humans and other animals, as well as vegetable fat. They are also present in the blood to enable the bidirectional transference of adipose fat and blood glucose from the liver, and are a major component of human skin oils. (Wikipedia) De novo biosynthesis of triglycerides is also known as the phosphatidic acid pathway, and it is mainly associated with the liver and adipose tissue. All membrane-localized enzymes are coloured dark green in the image. First, dihydroxyacetone phosphate (or glycerone phosphate) from glycolysis is used by the cytosolic enzyme glycerol-3-phosphate dehydrogenase [NAD(+)] to synthesize sn-glycerol 3-phosphate. Second, the mitochondrial outer membrane enzyme glycerol-3-phosphate acyltransferase esterifies an acyl-group to the sn-1 position of sn-glycerol 3-phosphate to form 1-acyl-sn-glycerol 3-phosphate (lysophosphatidic acid or LPA). The next three steps are localized to the endoplasmic reticulum membrane. The enzyme 1-acyl-sn-glycerol-3-phosphate acyltransferase converts LPA into phosphatidic acid (1,2-diacyl-sn-glycerol 3-phosphate) by esterifying an acyl-group to the sn-2 position of the glycerol backbone. Next, magnesium-dependent phosphatidate phosphatase catalyzes the conversion of phosphatidic acid into diacylglycerol. Last, the enzyme diacylglycerol O-acyltransferase synthesizes triacylglycerol from diacylglycerol and a fatty acyl-CoA.

## Reactions among these elements
1. Dihydroxyacetone phosphate + NADH => Glycerol 3-phosphate + NAD; enzyme: Glycerol-3-phosphate dehydrogenase [NAD(+)], cytoplasmic (GPD1)
2. Decanoyl-CoA + Glycerol 3-phosphate => Coenzyme A + LysoPA(10:0/0:0); enzyme: Glycerol-3-phosphate acyltransferase (GNPAT), glycerol-3-phosphate acyltransferase
3. LysoPA(10:0/0:0) + Isononadecanoyl-CoA => Coenzyme A + PA(10:0/i-19:0); enzyme: 1-Acyl-sn-glycerol-3-phosphate acyltransferase (AGPAT1)
4. PA(10:0/i-19:0) + Water => DG(10:0/i-19:0/0:0) + Phosphate; enzyme: Phosphatidate phosphatase
5. DG(10:0/i-19:0/0:0) + Isooctadecanoyl-CoA => TG(10:0/i-19:0/i-18:0) + Coenzyme A; enzyme: Diacylglycerol O-acyltransferase

## Proteins
Glycerol-3-phosphate dehydrogenase [NAD(+)], cytoplasmic (GPD1, Q5EA88)

## Metabolites
Coenzyme A; Decanoyl-CoA; DG(10:0/i-19:0/0:0); Dihydroxyacetone phosphate; Glycerol 3-phosphate; Hydrogen Ion; Isononadecanoyl-CoA; Isooctadecanoyl-CoA; LysoPA(10:0/0:0); NAD; NADH; PA(10:0/i-19:0); Phosphate; TG(10:0/i-19:0/i-18:0); Water

## References
PMID 16305752, PMID 16276094, PMID 11860120, PMID 19393038, PMID 11827942, PMID 12077321